One subsystem of Clostridium_beijerincki_beijerinckii_NCIMB_8052_SEED_model (yw595/SEED), a genome-scale metabolic model of Clostridium beijerinckii NCIMB 8052: 5 reactions and 4 genes.

1. Acetyl-CoA:orthophosphate acetyltransferase, EC 2.3.1.8
   Phosphate + Acetyl-CoA + H+ <-> CoA + Acetylphosphate  (cytosol)
   Genes: peg.1156

2. ATP:(d)GMP phosphotransferase, EC 2.7.4.8
   ATP + dGMP <-> ADP + dGDP  (cytosol)
   Genes: peg.1133

3. ATP:(d)GMP phosphotransferase, EC 2.7.4.8
   ATP + GMP <-> ADP + GDP  (cytosol)
   Genes: peg.1133

4. D-Glyceraldehyde-3-phosphate ketol-isomerase, EC 5.3.1.1
   Glyceraldehyde3-phosphate <-> Glycerone-phosphate  (cytosol)
   Genes: peg.596

5. ATP:carbamate phosphotransferase, EC 2.7.2.2
   ATP + CO2 + NH3 <-> ADP + H+ + Carbamoylphosphate  (cytosol)
   Genes: peg.1949

Genes: peg.1156, peg.1133, peg.596, peg.1949

Subsystem: MLST